Gut microbiome atlas model msp_1205: Inositol phosphate metabolism
Organism: Comamonas kerstersii (metagenomic species pangenome msp_1205)
4 reactions.
The model file names no subsystems; reactions are grouped by the subsystem or pathway that their identifiers have in BiGG, VMH, KEGG or MetaCyc, so a group may be only a fragment of its pathway.

- H2O + Inositol 1-phosphate => Phosphate + H+ + L-Inositol in the cytosol. myo-Inositol 1-phosphate phosphahydrolase (EC 3.1.3.25), no gene assigned.
- H2O + Inositol 4-phosphate => Phosphate + H+ + L-Inositol in the cytosol. myo-Inositol 4-phosphate phosphahydrolase (EC 3.1.3.25), no gene assigned.
- 2-Inosose => H2O + DKDI in the cytosol. 2,4,6/3,5-Pentahydroxycyclohexanone hydro-lyase (EC 4.2.1.44), no gene assigned.
- H2O + Phytate => Phosphate + H+ + Inositol 1,2,4,5,6-pentakisphosphate in the cytosol. myo-Inositol-hexakisphosphate 3-phosphohydrolase (EC 3.1.3.8, 3.1.3.62), no gene assigned.